Valine, leucine and isoleucine degradation in Coprococcus sp. CAG:782 (metagenomic species pangenome msp_0668)
Subsystem of Gut microbiome atlas model msp_0668, a genome-scale metabolic model of Coprococcus sp. CAG:782 (metagenomic species pangenome msp_0668). It holds 6 reactions.
The model file names no subsystems; reactions are grouped by the subsystem or pathway that their identifiers have in BiGG, VMH, KEGG or MetaCyc, so a group may be only a fragment of its pathway.

1. L-Leucine:2-oxoglutarate aminotransferase (rxn00806), EC 2.6.1.42, 2.6.1.6, 2.6.1.67
   2-Oxoglutarate + L-Leucine ⇌ L-Glutamate + 4MOP  (cytosol)

2. L-Valine:2-oxoglutarate aminotransferase (rxn00903), EC 2.6.1.42, 2.6.1.6
   2-Oxoglutarate + L-Valine ⇌ L-Glutamate + 3-Methyl-2-oxobutanoate  (cytosol)

3. L-Isoleucine:2-oxoglutarate aminotransferase (rxn01575), EC 2.6.1.42
   2-Oxoglutarate + L-Isoleucine ⇌ L-Glutamate + 3MOP  (cytosol)

4. L-3-Amino-isobutanoate:2-oxoglutarate aminotransferase (rxn02926), EC 2.6.1.22
   2-Oxoglutarate + L-3-Amino-isobutyrate ⇌ L-Glutamate + 3-Oxo-2-methylpropanoate  (cytosol)

5. Propanoyl-CoA:carbon-dioxide ligase (ADP-forming) (rxn01355), EC 6.4.1.3
   ATP + Propionyl-CoA + H2CO3 → ADP + Phosphate + H+ + D-methylmalonyl-CoA  (cytosol)

6. 3-Methylcrotonoyl-CoA:carbon-dioxide ligase (ADP-forming) (rxn02889), EC 6.4.1.4
   ATP + H2CO3 + Dimethylacryloyl-CoA ⇌ ADP + Phosphate + H+ + 3-Methylglutaconyl-CoA  (cytosol)